Pseudomonas_mandelii (AuReMe/HoloInteract): thiamine formation from pyrithiamine and oxythiamine (yeast)
Organism: Pseudomonas mandelii
3 reactions and 3 genes.

- ATP + 4-amino-2-methyl-5-pyrimidinemethanol => H+ + ADP + 4-amino-2-methyl-5-(phosphooxymethyl)pyrimidine in the cytosol. hydroxymethylpyrimidine/phosphomethylpyrimidine kinase, encoded by K3369_RS27515.
- 4-amino-2-methyl-5-(phosphooxymethyl)pyrimidine + ATP => 4-amino-2-methyl-5-(diphosphooxymethyl)pyrimidine + ADP in the cytosol. hydroxymethylpyrimidine/phosphomethylpyrimidine kinase, encoded by K3369_RS27515.
- 4-methyl-5-(2-phosphooxyethyl)thiazole + 4-amino-2-methyl-5-(diphosphooxymethyl)pyrimidine + H+ => thiamine phosphate + diphosphate in the cytosol. secondary thiamine-phosphate synthase enzyme YjbQ, encoded by (K3369_RS27520) or (K3369_RS30580).

Genes: K3369_RS27515, K3369_RS27520, K3369_RS30580